Integrated stress response (ISR) signaling pathway - Saccharolobus islandicus L.S.2.15
KEGG pathway sis04156
Organism: Saccharolobus islandicus L.S.2.15 (Prokaryotes > Archaea > Thermoproteota > Saccharolobus)
Projected from a reference pathway through KEGG orthologs, so not all of it need apply to this organism.
Class: Cellular Processes > Cell growth and death

Genes:
- LS215_1266: translation initiation factor 2, alpha subunit [K03237]
- LS215_0206: Translation initiation factor IF2/IF5 [K03238]
- LS215_1820: protein synthesis factor GTP-binding [K03242]
- LS215_R0016: tRNA-Met [K14230]
- LS215_R0023: tRNA-Met [K14230]
- LS215_R0039: tRNA-Met [K14230]
- LS215_1439: thermosome [K04077; EC 5.6.1.7]
- LS215_1959: thermosome [K04077; EC 5.6.1.7]
- LS215_2527: thermosome [K04077; EC 5.6.1.7]
